A KEGG organism pathway
Organism: Bacillus amyloliquefaciens LFB112 (Prokaryotes > Bacteria > Bacilli > Bacillus)
Genes are placed on KEGG's reference pathway by orthology. The organism may not use every step.

## Interactions and regulation (reference wiring, genes placed by orthology)
* Key: -> activation, -| inhibition, => induced expression, =| repressed expression, --- binding, -+- dissociation, ..> indirect effect, -/- lost interaction, ... state change.
* Orthophosphate is linked to the complex of pstB + U722_12655 [pstA] + U722_12660 [pstC] + U722_12665 [pstS] (relation type not given)
* Teichoic acid is linked to the complex of U722_17605 [tagH] + U722_17610 [tagG] (relation type not given)
* Alkanesulfonate is linked to the complex of U722_04580 [ssuB] + U722_04590 [ssuC] + U722_04585 [ssuA] (relation type not given)
* L-Aspartate/L-Glutamate/L-Glutamine is linked to the complex of U722_13310 [peb1A] + U722_13315 [peb1B]/U722_13320 [peb1B] + U722_13305 [peb1C] (relation type not given)
* Molybdate is linked to the complex of U722_16395 [modB] + U722_16390 [modA] (relation type not given)
* L-Cystine is linked to the complex of U722_01910 [tcyC] + U722_01915 [tcyB] + U722_01920 [tcyA] (relation type not given)
* L-Cystine is linked to the complex of U722_16550 [tcyN] + U722_16555 [tcyM] + U722_16560 [tcyL] + U722_16565 [tcyK] + U722_16570 [tcyJ] (relation type not given)
* Bacitracin is linked to the complex of U722_14760 [bceA] + U722_14755 [bceB] (relation type not given)
* L-Arginine/L-Lysine/L-Histidine is linked to the complex of U722_12135 [artP] + U722_12130 [artQ] + U722_12125 [artR] (relation type not given)
* S-Methyl-L-cysteine is linked to the complex of U722_02000 [yxeO] + U722_01995 [yxeN] + U722_01990 [yxeM] (relation type not given)
* Maltose/Maltodextrin is linked to U722_15935 [msmX]/U722_19185 [msmX] (relation type not given)
* Betaine/Choline/L-Proline is linked to the complex of U722_01660 [proV] + U722_01665 [proW] + U722_01670 [proX] (relation type not given)
* Betaine/Choline/L-Proline is linked to the complex of U722_16675 [opuA]/U722_16700 [opuA] + U722_16660 [opuBD] group (U722_16660 [opuBD], U722_16670 [opuBD], U722_16685 [opuBD], U722_16695 [opuBD]) + U722_16665 [opuC]/U722_16690 [opuC] (relation type not given)
* Galactose oligosaccharide/Cyclomaltodextrin/Maltodextrin is linked to U722_15935 [msmX]/U722_19185 [msmX] (relation type not given)
* Melibiose/Raffinose/Isomaltotriose is linked to the complex of U722_15935 [msmX]/U722_19185 [msmX] + U722_14710 [msmG]/U722_15950 [msmG] + U722_14705 [msmF]/U722_15955 [msmF] + U722_14700 [msmE]/U722_15960 [msmE] (relation type not given)
* Mannitol/D-Sorbitol is linked to U722_15935 [msmX]/U722_19185 [msmX] (relation type not given)
* D-Methionine is linked to the complex of U722_16050 [metN] + U722_16045 [metI] + U722_04730 [metQ]/U722_16040 [metQ] (relation type not given)
* Sucrose/Maltose/alpha,alpha-Trehalose is linked to U722_15935 [msmX]/U722_19185 [msmX] (relation type not given)
* Oligopeptide is linked to the complex of U722_05845 [oppF] + U722_05840 [oppD] + U722_05835 [oppC] + U722_05830 [oppB] + U722_05825 [oppA] (relation type not given)
* Dipeptide is linked to the complex of U722_06835 [dppD] + U722_06830 [dppC] + U722_06825 [dppB1] + U722_06840 [dppE] (relation type not given)
* Cellobiose is linked to U722_15935 [msmX]/U722_19185 [msmX] (relation type not given)
* alpha-1,5-L-Arabinobiose/alpha-1,5-L-Arabinotriose/alpha-1,5-L-Arabinotetraose is linked to the complex of U722_15935 [msmX]/U722_19185 [msmX] + U722_13985 [araQ] + U722_13990 [araP] + U722_13995 [araN] (relation type not given)
* Chitobiose is linked to U722_15935 [msmX]/U722_19185 [msmX] (relation type not given)
* D-Glucose/D-Mannose is linked to U722_15935 [msmX]/U722_19185 [msmX] (relation type not given)
* Adenosine/Inosine/Uridine is linked to the complex of U722_05625 [bmpA]/U722_15435 [bmpA] + U722_15450 [nupC] + U722_15440 [nupA] + U722_15445 [nupB] (relation type not given)
* Zinc cation is linked to the complex of U722_01610 [znuC] + U722_01615 [znuB] + U722_01605 [znuA] (relation type not given)
* AI-2/D-Ribose/D-Xylose is linked to the complex of U722_17750 [rbsA] + rbsC + U722_17760 [rbsB] (relation type not given)
* Biotin is linked to U722_05360 [bioY]/U722_15670 [bioY] (relation type not given)
* Biotin is linked to the complex of U722_00870 [ecfT]/U722_06980 [ecfT] + cbiO + U722_05360 [bioY]/U722_15670 [bioY] (relation type not given)

## Genes
* U722_04585: sulfonate ABC transporter substrate-binding protein [K15553]
* U722_04590: sulfonate ABC transporter permease [K15554]
* U722_04580: sulfonate ABC transporter ATP-binding protein [K15555; EC 7.6.2.14]
* U722_16390: molybdenum ABC transporter substrate-binding protein [K02020]
* U722_16395: molybdenum ABC transporter permease [K02018]
* U722_01670: glycine/betaine ABC transporter [K02002]
* U722_01665: glycine/betaine ABC transporter [K02001]
* U722_01660: glycine/betaine ABC transporter ATP-binding protein [K02000; EC 7.6.2.9]
* U722_16665: glycine/betaine ABC transporter substrate-binding protein [K05845]
* U722_16690: glycine/betaine ABC transporter substrate-binding protein [K05845]
* U722_16660: amino acid ABC transporter permease [K05846]
* U722_16670: choline ABC transporter permease [K05846]
* U722_16685: amino acid ABC transporter permease [K05846]
* U722_16695: choline ABC transporter permease [K05846]
* U722_16675: glycine/betaine ABC transporter ATP-binding protein [K05847; EC 7.6.2.9]
* U722_16700: glycine/betaine ABC transporter ATP-binding protein [K05847; EC 7.6.2.9]
* U722_15935: sugar ABC transporter ATP-binding protein [K10112; EC 7.5.2.-]
* U722_19185: sugar ABC transporter ATP-binding protein [K10112; EC 7.5.2.-]
* U722_14700: binding protein msmE [K10117]
* U722_15960: sugar ABC transporter substrate-binding protein [K10117]
* U722_14705: glycerol-3-phosphate ABC transporter permease [K10118]
* U722_15955: ABC transporter permease [K10118]
* U722_14710: maltose ABC transporter permease [K10119]
* U722_15950: ABC transporter permease [K10119]
* U722_13995: arabinose-binding protein [K17234]
* U722_13990: arabinose transporter permease [K17235]
* U722_13985: arabinose transporter permease [K17236]
* U722_05625: ABC transporter substrate-binding protein [K07335]
* U722_15435: membrane protein [K07335]
* U722_15445: branched-chain amino acid ABC transporter permease [K23535]
* U722_15450: branched-chain amino acid ABC transporter permease [K23536]
* U722_15440: heme ABC transporter ATP-binding protein [K23537]
* U722_17760: D-ribose transporter subunit RbsB [K10439]
* rbsC (U722_17755): ribose ABC transporter permease [K10440]
* U722_17750: D-ribose transporter ATP binding protein [K10441; EC 7.5.2.7]
* U722_17745: ribose pyranase [K06726; EC 5.4.99.62]
* U722_12665: phosphate-binding protein [K02040]
* U722_12660: phosphate ABC transporter permease [K02037]
* U722_12655: phosphate ABC transporter permease [K02038]
* pstB (U722_12645): phosphate ABC transporter ATP-binding protein [K02036; EC 7.3.2.1]
* pstB (U722_12650): phosphate ABC transporter ATP-binding protein [K02036; EC 7.3.2.1]
* U722_13310: glutamine ABC transporter substrate-binding protein [K10039]
* U722_13315: glutamine ABC transporter permease [K10040]
* U722_13320: glutamine ABC transporter permease [K10040]
* U722_13305: amino acid ABC transporter ATPase [K10041; EC 7.4.2.1]
* U722_01920: L-cystine-binding protein tcyA [K02424]
* U722_01915: cysteine ABC transporter permease [K10009]
* U722_01910: arginine ABC transporter ATP-binding protein [K10010; EC 7.4.2.1]
* U722_16570: L-cystine-binding protein tcyJ [K16956]
* U722_16565: L-cystine-binding protein tcyJ [K16957]
* U722_16560: cysteine ABC transporter permease [K16958]
* U722_16555: cysteine ABC transporter permease [K16959]
* U722_16550: arginine ABC transporter ATP-binding protein [K16960; EC 7.4.2.1]
* U722_01990: ABC transporter substrate-binding protein [K16961]
* U722_01995: amino acid permease [K16962]
* U722_02000: arginine ABC transporter ATP-binding protein [K16963]
* U722_12135: ABC transporter substrate-binding protein [K23059]
* U722_12130: arginine ABC transporter permease [K17077]
* U722_12125: peptide ABC transporter ATP-binding protein [K23060; EC 7.4.2.1]
* U722_04730: methionine ABC transporter substrate-binding protein [K02073]
* U722_16040: methionine ABC transporter substrate-binding protein [K02073]
* U722_16045: methionine import system permease MetP [K02072]
* U722_16050: methionine ABC transporter ATP-binding protein [K02071]
* U722_05825: ABC transporter substrate-binding protein [K15580]
* U722_05830: peptide ABC transporter permease [K15581]
* U722_05835: diguanylate cyclase [K15582]
* U722_05840: peptide ABC transporter ATP-binding protein [K15583]
* U722_05845: peptide ABC transporter substrate-binding protein [K10823]
* U722_06840: cytochrome C [K16199]
* U722_06825: peptide ABC transporter permease [K16200]
* U722_06830: diguanylate cyclase [K16201]
* U722_06835: peptide ABC transporter ATP-binding protein [K16202]
* U722_01605: zinc ABC transporter substrate-binding protein [K09815]
* U722_01615: zinc ABC transporter permease [K09816]
* U722_01610: zinc ABC transporter ATP-binding protein [K09817; EC 7.2.2.20]
* U722_05360: biotin biosynthesis protein BioY [K03523]
* U722_15670: biotin biosynthesis protein BioC [K03523]
* U722_00870: cobalt ABC transporter permease [K16785]
* U722_06980: HMP/thiamine permease YkoC [K16785]
* cbiO (U722_00860): cobalt ABC transporter ATP-binding protein [K16786; EC 7.-.-.-]
* cbiO (U722_00865): cobalt ABC transporter ATP-binding protein [K16787; EC 7.-.-.-]
* U722_03560: transporter [K11051]
* U722_03555: ABC transporter [K11050]
* U722_17610: teichoic acid ABC transporter permease [K09692]
* U722_17605: teichoic acid ABC transporter ATP-binding protein [K09693; EC 7.5.2.4]
* U722_14755: bacitracin ABC transporter permease [K11632]
* U722_14760: bacitracin ABC transporter ATP-binding protein [K11631]
* U722_16650: SpaE protein [K20491]
* U722_16645: SpaG protein [K20492]
* U722_16655: lantibiotic ABC transporter ATP-binding protein [K20490]
* U722_17385: cell division protein FtsX [K09811]
* U722_17390: cell division protein FtsE [K09812]
* U722_14775: macrolide ABC transporter permease [K16918]
* U722_14785: hypothetical protein [K16919]
* U722_14790: ABC transporter permease [K16919]
* U722_14795: ABC transporter permease [K16919]
* U722_14800: antibiotic ABC transporter ATP-binding protein [K16921]
* U722_14780: ABC transporter ATP-binding protein [K16920]
* U722_05025: multidrug ABC transporter ATP-binding protein [K18889]
* U722_05030: multidrug ABC transporter permease [K18890]
* U722_17205: multidrug ABC transporter permease [K18104; EC 7.6.2.2]
* U722_04185: ABC transporter [K18887]
* U722_04190: multidrug ABC transporter ATP-binding protein [K18888]
* U722_19155: ATP-binding protein [K16012]
* U722_19160: cysteine ABC transporter ATP-binding protein [K16013]
* U722_02950: elongation factor 3 [K18231]

Name of this pathway: ABC transporters - Bacillus amyloliquefaciens LFB112
KEGG pathway bamf02010
Class: Environmental Information Processing > Membrane transport
